Biosynthesis of secondary metabolites - Mycobacterium intracellulare subsp. intracellulare (part 2 of 3)
KEGG pathway mid01110
Organism: Mycobacterium intracellulare subsp. intracellulare (Prokaryotes > Bacteria > Actinomycetota > Mycobacterium)
The steps and any description are KEGG's general ones. This genome's genes are matched to them by orthology.

## Trehalose biosynthesis, D-glucose-1P => trehalose (module M00565, partly present)
(6) 1-alpha-D-[(1->4)-alpha-D-Glucosyl](n-1)-alpha-D-glucopyranoside <=> alpha,alpha-Trehalose. 1-alpha-D-[(1->4)-alpha-D-Glucosyl](n-1)-alpha-D-glucopyranoside + H2O <=> alpha,alpha-Trehalose + Maltodextrin (R11256, EC 3.2.1.141). Catalysed by maltooligosyltrehalose trehalohydrolase: MIP_04517.

## Ornithine-ammonia cycle (module M00978, partly present)
(1) Ammonia <=> L-Glutamine. ATP + L-Glutamate + Ammonia <=> ADP + Orthophosphate + L-Glutamine (R00253, EC 6.3.1.2). Catalysed by glutamine synthetase: MIP_03125, MIP_03139, MIP_04020, MIP_05364.
(2) L-Glutamine <=> Carbamoyl phosphate. 2 ATP + L-Glutamine + HCO3- + H2O <=> 2 ADP + Orthophosphate + L-Glutamate + Carbamoyl phosphate (R00575, EC 6.3.5.5). Catalysed by carbamoyl-phosphate synthase large subunit: MIP_04855; carbamoyl-phosphate synthase small subunit: MIP_04856.
(3) Carbamoyl phosphate <=> L-Citrulline. Carbamoyl phosphate + L-Ornithine <=> Orthophosphate + L-Citrulline (R01398, EC 2.1.3.3). Catalysed by ornithine carbamoyltransferase: MIP_04344.
(4) L-Citrulline <=> N-(L-Arginino)succinate. ATP + L-Citrulline + L-Aspartate <=> AMP + Diphosphate + N-(L-Arginino)succinate (R01954, EC 6.3.4.5). Catalysed by argininosuccinate synthase: MIP_04342.
(5) N-(L-Arginino)succinate <=> L-Arginine. N-(L-Arginino)succinate <=> Fumarate + L-Arginine (R01086, EC 4.3.2.1). Catalysed by argininosuccinate lyase: MIP_04341.
(6) L-Arginine <=> CO2 + Ammonia. Reaction R13308. No gene is listed for this step.

## Phenylalanine biosynthesis, chorismate => phenylpyruvate => phenylalanine (module M00024, partly present)
(1) Chorismate <=> Prephenate (R01715, EC 5.4.99.5). Catalysed by chorismate mutase: MIP_01558, MIP_04033.
(2) Prephenate <=> Phenylpyruvate. Prephenate <=> Phenylpyruvate + H2O + CO2 (R01373, EC 4.2.1.51). Catalysed by prephenate dehydratase: MIP_00492.
(3) Phenylpyruvate <=> L-Phenylalanine. L-Phenylalanine + 2-Oxoglutarate <=> Phenylpyruvate + L-Glutamate (R00694, EC 2.6.1.9). Catalysed by histidinol-phosphate aminotransferase: MIP_00594, MIP_03104, MIP_04473, MIP_06475.

## Further reactions
* Obtusifoliol <=> 4alpha-Methyl-5alpha-ergosta-8,14,24(28)-trien-3beta-ol. Obtusifoliol + 3 [Reduced NADPH---hemoprotein reductase] + 3 Oxygen <=> 4alpha-Methyl-5alpha-ergosta-8,14,24(28)-trien-3beta-ol + Formate + 3 [Oxidized NADPH---hemoprotein reductase] + 4 H2O (R05731, EC 1.14.14.154). Catalysed by sterol 14alpha-demethylase: MIP_01081.
* Lanosterol <=> 4,4-Dimethyl-5alpha-cholesta-8,14,24-trien-3beta-ol. Lanosterol + 3 [Reduced NADPH---hemoprotein reductase] + 3 Oxygen <=> 4,4-Dimethyl-5alpha-cholesta-8,14,24-trien-3beta-ol + Formate + 3 [Oxidized NADPH---hemoprotein reductase] + 4 H2O (R05640, EC 1.14.14.154). Catalysed by sterol 14alpha-demethylase: MIP_01081.
* OPC8-CoA <=> trans-2-Enoyl-OPC8-CoA. OPC8-CoA + FAD <=> trans-2-Enoyl-OPC8-CoA + FADH2 (R07888, EC 1.3.3.6). Catalysed by acyl-CoA oxidase: MIP_02874.
* 3-Oxo-OPC8-CoA <=> OPC6-CoA. OPC6-CoA + Acetyl-CoA <=> CoA + 3-Oxo-OPC8-CoA (R07891, EC 2.3.1.16). Catalysed by acetyl-CoA acyltransferase: MIP_01256, MIP_01331, MIP_01899, MIP_02948, MIP_05285, MIP_06103.
* OPC6-CoA <=> trans-2-Enoyl-OPC6-CoA. OPC6-CoA + FAD <=> trans-2-Enoyl-OPC6-CoA + FADH2 (R07892, EC 1.3.3.6). Catalysed by acyl-CoA oxidase: MIP_02874.
* 3-Oxo-OPC6-CoA <=> OPC4-CoA. OPC4-CoA + Acetyl-CoA <=> CoA + 3-Oxo-OPC6-CoA (R07895, EC 2.3.1.16). Catalysed by acetyl-CoA acyltransferase: MIP_01256, MIP_01331, MIP_01899, MIP_02948, MIP_05285, MIP_06103.
* OPC4-CoA <=> trans-2-Enoyl-OPC4-CoA. OPC4-CoA + FAD <=> trans-2-Enoyl-OPC4-CoA + FADH2 (R07896, EC 1.3.3.6). Catalysed by acyl-CoA oxidase: MIP_02874.
* 3-Oxo-OPC4-CoA <=> (+)-7-Isojasmonic acid CoA. (+)-7-Isojasmonic acid CoA + Acetyl-CoA <=> CoA + 3-Oxo-OPC4-CoA (R07899, EC 2.3.1.16). Catalysed by acetyl-CoA acyltransferase: MIP_01256, MIP_01331, MIP_01899, MIP_02948, MIP_05285, MIP_06103.
* Acetyl-CoA <=> Acetoacetyl-CoA. 2 Acetyl-CoA <=> CoA + Acetoacetyl-CoA (R00238, EC 2.3.1.16, 2.3.1.9). Catalysed by acetyl-CoA C-acetyltransferase: MIP_00213, MIP_00215, MIP_00318, MIP_00959, MIP_00974, MIP_01002, MIP_01433, MIP_01517, MIP_01569, MIP_01780, MIP_02216, MIP_02256, MIP_02295, MIP_03750, MIP_03985, MIP_05710, MIP_07297; acetyl-CoA acyltransferase: MIP_01256, MIP_01331, MIP_01899, MIP_02948, MIP_05285, MIP_06103.
* Acetoacetyl-CoA + Acetyl-CoA <=> (S)-3-Hydroxy-3-methylglutaryl-CoA. (S)-3-Hydroxy-3-methylglutaryl-CoA + CoA <=> Acetyl-CoA + H2O + Acetoacetyl-CoA (R01978, EC 2.3.3.10). Catalysed by hydroxymethylglutaryl-CoA synthase: MIP_00214.
* trans-Anhydromevalonate 5-phosphate <=> Isopentenyl phosphate. trans-Anhydromevalonate 5-phosphate <=> Isopentenyl phosphate + CO2 (R12895, EC 4.1.1.126). Catalysed by flavin prenyltransferase: MIP_03598, MIP_05996.
* 2-Phosphoglycolate <=> Glycolate. 2-Phosphoglycolate + H2O <=> Glycolate + Orthophosphate (R01334, EC 3.1.3.18). Catalysed by phosphoglycolate phosphatase: MIP_03103.
* Glycolate + Oxygen <=> Glyoxylate + Hydrogen peroxide (R00475, EC 1.1.3.15). Catalysed by glycolate dehydrogenase FAD-linked subunit: MIP_02096, MIP_03016.
* Hydrogen peroxide <=> Oxygen. 2 Hydrogen peroxide <=> Oxygen + 2 H2O (R00009, EC 1.11.1.6). Catalysed by catalase: MIP_05054, MIP_05918.
* Glycine <=> L-Serine. 5,10-Methylenetetrahydrofolate + Glycine + H2O <=> Tetrahydrofolate + L-Serine (R00945, EC 2.1.2.1). Catalysed by glycine hydroxymethyltransferase: MIP_01805.
* Glycine <=> Ammonia. Glycine + Tetrahydrofolate + NAD+ <=> 5,10-Methylenetetrahydrofolate + Ammonia + CO2 + NADH + H+ (R01221, EC 1.4.1.27). Catalysed by glycine cleavage system P protein (glycine dehydrogenase): MIP_03926; dihydrolipoyl dehydrogenase: MIP_06940; glycine cleavage system T protein (aminomethyltransferase): MIP_03157; glycine cleavage system H protein: MIP_03918.
* 4-Hydroxy-3-polyprenylbenzoate <=> 2-Polyprenylphenol. 2-Polyprenylphenol + CO2 <=> 4-Hydroxy-3-polyprenylbenzoate (R04985, EC 4.1.1.98). Catalysed by flavin prenyltransferase: MIP_03598, MIP_05996.
* 2-Methoxy-6-all-trans-polyprenyl-1,4-benzoquinol <=> 5-Methoxy-2-methyl-3-(all-trans-polyprenyl)benzene-1,4-diol. S-Adenosyl-L-methionine + 2-Methoxy-6-all-trans-polyprenyl-1,4-benzoquinol <=> S-Adenosyl-L-homocysteine + 5-Methoxy-2-methyl-3-(all-trans-polyprenyl)benzene-1,4-diol (R09737, EC 2.1.1.201). Catalysed by demethylmenaquinone methyltransferase / 2-methoxy-6-polyprenyl-1,4-benzoquinol methylase: MIP_06787.
* D-Fructose 6-phosphate <=> D-Mannose 6-phosphate. D-Mannose 6-phosphate <=> D-Fructose 6-phosphate (R00772, EC 5.3.1.8). Catalysed by mannose-6-phosphate isomerase: MIP_06141.
* D-Mannose 6-phosphate <=> D-Mannose 1-phosphate (R01818, EC 5.4.2.8). Catalysed by phosphomannomutase: MIP_06144, MIP_06254.
* D-Mannose 1-phosphate <=> GDP-mannose. GTP + D-Mannose 1-phosphate <=> Diphosphate + GDP-mannose (R00885, EC 2.7.7.13). Catalysed by mannose-1-phosphate guanylyltransferase: MIP_06154.
* L-Galactose <=> L-Galactono-1,4-lactone. L-Galactose + NAD+ <=> L-Galactono-1,4-lactone + NADH + H+ (R07675, EC 1.1.1.122). Catalysed by D-threo-aldose 1-dehydrogenase: MIP_01662.
* Anthraniloyl-CoA <=> 2-Methylquinolin-4-ol. Anthraniloyl-CoA + 2 Malonyl-CoA <=> 2-Methylquinolin-4-ol + 3 CO2 + 3 CoA (R12049, EC 2.3.1.-). Catalysed by acyl carrier protein: MIP_00034, MIP_03079, MIP_03949.
* Indoleglycerol phosphate <=> Indole. Indoleglycerol phosphate <=> Indole + D-Glyceraldehyde 3-phosphate (R02340, EC 4.2.1.20). Catalysed by tryptophan synthase alpha chain: MIP_04456; tryptophan synthase beta chain: MIP_04457.
* L-Methionine <=> S-Adenosyl-L-methionine. Orthophosphate + Diphosphate + S-Adenosyl-L-methionine <=> ATP + L-Methionine + H2O (R00177, EC 2.5.1.6). Catalysed by S-adenosylmethionine synthetase: MIP_04843.
* L-4-Hydroxyphenylglycine + L-Arginine + L-Serine <=> Nocardicin G. 5 ATP + 3 L-4-Hydroxyphenylglycine + L-Arginine + L-Serine + H2O <=> 5 AMP + 5 Diphosphate + Nocardicin G + L-4-Hydroxyphenylglycyl-L-arginine (R10880). Catalysed by MbtH protein: MIP_02815, MIP_04097.
* Fe-coproporphyrin III <=> Heme. Fe-coproporphyrin III + 2 Hydrogen peroxide <=> Heme + 2 CO2 + 4 H2O (R11522, EC 1.3.98.5). Catalysed by hydrogen peroxide-dependent heme synthase: MIP_05124.
* L-Arogenate <=> L-Phenylalanine. L-Arogenate <=> L-Phenylalanine + H2O + CO2 (R00691, EC 4.2.1.51). Catalysed by prephenate dehydratase: MIP_00492.
* Lanosterol <=> 4,4-Dimethyl-5alpha-cholesta-8,14,24-trien-3beta-ol. Lanosterol + 6 Reduced ferredoxin + 6 H+ + 3 Oxygen <=> 4,4-Dimethyl-5alpha-cholesta-8,14,24-trien-3beta-ol + Formate + 6 Oxidized ferredoxin + 4 H2O (R12323, EC 1.14.15.36). Catalysed by sterol 14alpha-demethylase: MIP_01081.
* Acyl-carrier protein + Malonyl-CoA <=> Malonyl-[acyl-carrier protein]. Malonyl-CoA + Acyl-carrier protein <=> CoA + Malonyl-[acyl-carrier protein] (R01626, EC 2.3.1.39). Catalysed by [acyl-carrier-protein] S-malonyltransferase: MIP_03080, MIP_06686.
* Links Long-chain acyl-[acyl-carrier protein] + Malonyl-[acyl-carrier protein] and Acyl-carrier protein + Long-chain 3-oxoacyl-[acyl-carrier protein]. Long-chain acyl-[acyl-carrier protein] + Malonyl-[acyl-carrier protein] <=> Long-chain 3-oxoacyl-[acyl-carrier protein] + CO2 + Acyl-carrier protein (R13258, EC 2.3.1.293). Catalysed by meromycolic acid 3-oxoacyl-[acyl-carrier protein] synthase I: MIP_03078, MIP_06344.
* Links Very-long-chain acyl-[acyl-carrier protein] + Malonyl-[acyl-carrier protein] and Acyl-carrier protein + Very-long-chain 3-oxoacyl-[acyl-carrier protein]. Very-long-chain acyl-[acyl-carrier protein] + Malonyl-[acyl-carrier protein] <=> Very-long-chain 3-oxoacyl-[acyl-carrier protein] + CO2 + Acyl-carrier protein (R13262, EC 2.3.1.293). Catalysed by meromycolic acid 3-oxoacyl-[acyl-carrier protein] synthase I: MIP_03078, MIP_06344.
* Ultra-long-chain mono-unsaturated acyl-[acyl-carrier protein] + Malonyl-[acyl-carrier protein] <=> Ultra-long-chain mono-unsaturated 3-oxo-fatty acyl-[acyl-carrier protein]. Ultra-long-chain mono-unsaturated acyl-[acyl-carrier protein] + Malonyl-[acyl-carrier protein] <=> Ultra-long-chain mono-unsaturated 3-oxo-fatty acyl-[acyl-carrier protein] + CO2 + Acyl-carrier protein (R13266, EC 2.3.1.293). Catalysed by meromycolic acid 3-oxoacyl-[acyl-carrier protein] synthase I: MIP_03078, MIP_06344.
* Ultra-long-chain mono-unsaturated 3-oxo-fatty acyl-[acyl-carrier protein] <=> Ultra-long-chain mono-unsaturated (3R)-3-hydroxyacyl-[acyl-carrier protein]. Ultra-long-chain mono-unsaturated (3R)-3-hydroxyacyl-[acyl-carrier protein] + NADP+ <=> Ultra-long-chain mono-unsaturated 3-oxo-fatty acyl-[acyl-carrier protein] + NADPH + H+ (R13267, EC 1.1.1.-). Catalysed by meromycolic acid 3-oxoacyl-[acyl-carrier protein] reductase: MIP_04658.
* Ultra-long-chain mono-unsaturated (3R)-3-hydroxyacyl-[acyl-carrier protein] <=> Ultra-long-chain mono-unsaturated trans-2-enoyl-[acyl-carrier protein]. Ultra-long-chain mono-unsaturated (3R)-3-hydroxyacyl-[acyl-carrier protein] <=> Ultra-long-chain mono-unsaturated trans-2-enoyl-[acyl-carrier protein] + H2O (R13268, EC 4.2.1.-). Catalysed by meromycolic acid (3R)-3-hydroxyacyl-[acyl-carrier protein] dehydratase HadA: MIP_06711; meromycolic acid (3R)-3-hydroxyacyl-[acyl-carrier protein] dehydratase HadB: MIP_06710.
* Ultra-long-chain mono-unsaturated trans-2-enoyl-[acyl-carrier protein] <=> Ultra-long-chain mono-unsaturated acyl-[acyl-carrier protein]. Ultra-long-chain mono-unsaturated acyl-[acyl-carrier protein] + NAD+ <=> Ultra-long-chain mono-unsaturated trans-2-enoyl-[acyl-carrier protein] + NADH + H+ (R13269, EC 1.3.1.118). Catalysed by meromycolic acid enoyl-[acyl-carrier protein] reductase: MIP_04657.
* Ultra-long-chain di-unsaturated acyl-[acyl-carrier protein] + Malonyl-[acyl-carrier protein] <=> Ultra-long-chain di-unsaturated 3-oxo-fatty acyl-[acyl-carrier protein]. Ultra-long-chain di-unsaturated acyl-[acyl-carrier protein] + Malonyl-[acyl-carrier protein] <=> Ultra-long-chain di-unsaturated 3-oxo-fatty acyl-[acyl-carrier protein] + CO2 + Acyl-carrier protein (R13270, EC 2.3.1.294). Catalysed by meromycolic acid 3-oxoacyl-[acyl-carrier protein] synthase II: MIP_03076.
* Ultra-long-chain di-unsaturated 3-oxo-fatty acyl-[acyl-carrier protein] <=> Ultra-long-chain di-unsaturated (3R)-3-hydroxyacyl-[acyl-carrier protein]. Ultra-long-chain di-unsaturated (3R)-3-hydroxyacyl-[acyl-carrier protein] + NADP+ <=> Ultra-long-chain di-unsaturated 3-oxo-fatty acyl-[acyl-carrier protein] + NADPH + H+ (R13271, EC 1.1.1.-). Catalysed by meromycolic acid 3-oxoacyl-[acyl-carrier protein] reductase: MIP_04658.
* Ultra-long-chain di-unsaturated (3R)-3-hydroxyacyl-[acyl-carrier protein] <=> Ultra-long-chain di-unsaturated trans-2-enoyl-[acyl-carrier protein]. Ultra-long-chain di-unsaturated (3R)-3-hydroxyacyl-[acyl-carrier protein] <=> Ultra-long-chain di-unsaturated trans-2-enoyl-[acyl-carrier protein] + H2O (R13272, EC 4.2.1.-). Catalysed by meromycolic acid (3R)-3-hydroxyacyl-[acyl-carrier protein] dehydratase HadB: MIP_06710; meromycolic acid (3R)-3-hydroxyacyl-[acyl-carrier protein] dehydratase HadC: MIP_06708; meromycolic acid (3R)-3-hydroxyacyl-[acyl-carrier protein] dehydratase HadD: MIP_06884.
* Ultra-long-chain di-unsaturated trans-2-enoyl-[acyl-carrier protein] <=> Ultra-long-chain di-unsaturated acyl-[acyl-carrier protein]. Ultra-long-chain di-unsaturated acyl-[acyl-carrier protein] + NAD+ <=> Ultra-long-chain di-unsaturated trans-2-enoyl-[acyl-carrier protein] + NADH + H+ (R13273, EC 1.3.1.118). Catalysed by meromycolic acid enoyl-[acyl-carrier protein] reductase: MIP_04657.
* Acetyl-CoA <=> Malonyl-CoA. ATP + Acetyl-CoA + HCO3- <=> ADP + Orthophosphate + Malonyl-CoA (R00742, EC 6.4.1.2). Catalysed by acetyl-CoA carboxylase biotin carboxyl carrier protein: MIP_06075; acetyl-CoA/propionyl-CoA/long-chain acyl-CoA carboxylase, biotin carboxylase, biotin carboxyl carrier protein: MIP_06207; acetyl-CoA/propionyl-CoA carboxylase carboxyl transferase subunit: MIP_03075.
* Acetaldehyde <=> Acetate. Acetaldehyde + NAD+ + H2O <=> Acetate + NADH + H+ (R00710, EC 1.2.1.3). Catalysed by aldehyde dehydrogenase (NAD+): MIP_00227, MIP_01087, MIP_01378, MIP_01892, MIP_01987, MIP_02362, MIP_02677, MIP_05100, MIP_07359, MIP_07531, MIP_07612.
* Acetate <=> Acetyl-CoA. ATP + Acetate + CoA <=> AMP + Diphosphate + Acetyl-CoA (R00235, EC 6.2.1.1). Catalysed by acetyl-CoA synthetase: MIP_00812.
* Propanoyl-CoA + Acetyl-CoA <=> 2-Methylacetoacetyl-CoA. Propanoyl-CoA + Acetyl-CoA <=> CoA + 2-Methylacetoacetyl-CoA (R00927, EC 2.3.1.16). Catalysed by acetyl-CoA acyltransferase: MIP_01256, MIP_01331, MIP_01899, MIP_02948, MIP_05285, MIP_06103.
* cis-beta-D-Glucosyl-2-hydroxycinnamate <=> cis-2-Hydroxycinnamate. cis-beta-D-Glucosyl-2-hydroxycinnamate + H2O <=> cis-2-Hydroxycinnamate + D-Glucose (R04998, EC 3.2.1.21). Catalysed by beta-glucosidase: MIP_07436.
* Acetaldehyde <=> Acetate. Acetaldehyde + NADP+ + H2O <=> Acetate + NADPH + H+ (R00711, EC 1.2.1.-). Catalysed by aldehyde dehydrogenase: MIP_06946.
* Malonyl-CoA <=> Dodecanoyl-[acyl-carrier protein]. Malonyl-CoA + Acetyl-CoA <=> Dodecanoyl-[acyl-carrier protein] (R11671). Catalysed by 3-oxoacyl-[acyl-carrier protein] reductase: MIP_00134, MIP_00956, MIP_01306, MIP_02254, MIP_02282, MIP_02641, MIP_02661, MIP_02664, MIP_02697, MIP_02698, MIP_03700, MIP_06087, MIP_07298, MIP_07684, MIP_07704; [acyl-carrier-protein] S-malonyltransferase: MIP_03080, MIP_06686.
* Pyruvate <=> Phosphoenolpyruvate. ATP + Pyruvate + H2O <=> AMP + Phosphoenolpyruvate + Orthophosphate (R00199, EC 2.7.9.2). Catalysed by pyruvate, water dikinase: MIP_00303.
* Pyruvate <=> Phosphoenolpyruvate. ATP + Pyruvate <=> ADP + Phosphoenolpyruvate (R00200, EC 2.7.1.40). Catalysed by pyruvate kinase: MIP_04451.
* Pyruvate <=> Acetyl-CoA. Pyruvate + CoA + NAD+ <=> Acetyl-CoA + CO2 + NADH + H+ (R00209, EC 1.2.1.104). Catalysed by pyruvate dehydrogenase E1 component: MIP_00160, MIP_03084; dihydrolipoyl dehydrogenase: MIP_06940; pyruvate dehydrogenase E2 component (dihydrolipoyllysine-residue acetyltransferase): MIP_00182, MIP_03148.
* Pyruvate <=> Acetyl-CoA. 2 Reduced ferredoxin + Acetyl-CoA + CO2 + 2 H+ <=> 2 Oxidized ferredoxin + Pyruvate + CoA (R01196, EC 1.2.7.11). Catalysed by 2-oxoglutarate/2-oxoacid ferredoxin oxidoreductase subunit alpha: MIP_02511; 2-oxoglutarate/2-oxoacid ferredoxin oxidoreductase subunit beta: MIP_02513.
* Oxaloacetate <=> Phosphoenolpyruvate. GTP + Oxaloacetate <=> GDP + Phosphoenolpyruvate + CO2 (R00431, EC 4.1.1.32). Catalysed by phosphoenolpyruvate carboxykinase (GTP): MIP_07395.
* Oxaloacetate <=> Phosphoenolpyruvate. ITP + Oxaloacetate <=> IDP + Phosphoenolpyruvate + CO2 (R00726, EC 4.1.1.32). Catalysed by phosphoenolpyruvate carboxykinase (GTP): MIP_07395.
* 4-Coumarate <=> 4-Hydroxystyrene. 4-Coumarate <=> 4-Hydroxystyrene + CO2 (R02952, EC 4.1.1.102). Catalysed by flavin prenyltransferase: MIP_03598, MIP_05996.
* Sinapyl alcohol <=> Syringyl lignin (R03919, EC 1.11.1.21). Catalysed by catalase-peroxidase: MIP_03589.
* Dopamine <=> 3,4-Dihydroxyphenylacetaldehyde. Dopamine + H2O + Oxygen <=> 3,4-Dihydroxyphenylacetaldehyde + Ammonia + Hydrogen peroxide (R04300, EC 1.4.3.4). Catalysed by monoamine oxidase: MIP_01858, MIP_03480, MIP_03482, MIP_05903.
* L-Tyrosine <=> 3-(4-Hydroxyphenyl)pyruvate. L-Tyrosine + 2-Oxoglutarate <=> 3-(4-Hydroxyphenyl)pyruvate + L-Glutamate (R00734, EC 2.6.1.9). Catalysed by histidinol-phosphate aminotransferase: MIP_00594, MIP_03104, MIP_04473, MIP_06475.
* Coniferyl alcohol <=> Guaiacyl lignin (R02596, EC 1.11.1.21). Catalysed by catalase-peroxidase: MIP_03589.
* 4-Coumaryl alcohol <=> p-Hydroxyphenyl lignin (R04007, EC 1.11.1.21). Catalysed by catalase-peroxidase: MIP_03589.
* Isopentenyl diphosphate + Geranyl diphosphate <=> 2-cis,6-trans-Farnesyl diphosphate. Geranyl diphosphate + Isopentenyl diphosphate <=> 2-cis,6-trans-Farnesyl diphosphate + Diphosphate (R08528, EC 2.5.1.68). Catalysed by short-chain Z-isoprenyl diphosphate synthase: MIP_01801.
* 2-cis,6-trans-Farnesyl diphosphate <=> trans,octacis-Decaprenyl diphosphate. 2-cis,6-trans-Farnesyl diphosphate + 7 Isopentenyl diphosphate <=> trans,octacis-Decaprenyl diphosphate + 7 Diphosphate (R09244, EC 2.5.1.86). Catalysed by trans,polycis-decaprenyl diphosphate synthase: MIP_02839.
* Dimethylallyl diphosphate <=> tRNA containing 6-isopentenyladenosine. Dimethylallyl diphosphate + tRNA adenine <=> Diphosphate + tRNA containing 6-isopentenyladenosine (R01122, EC 2.5.1.75). Catalysed by tRNA dimethylallyltransferase: MIP_05189.
* Dimethylallyl diphosphate <=> 1-Hydroxy-2-methyl-2-butenyl 4-diphosphate. Dimethylallyl diphosphate + 2 Oxidized ferredoxin + H2O <=> 1-Hydroxy-2-methyl-2-butenyl 4-diphosphate + 2 Reduced ferredoxin + 2 H+ (R08210, EC 1.17.7.4). Catalysed by 4-hydroxy-3-methylbut-2-en-1-yl diphosphate reductase: MIP_01829.
* Menaquinone <=> Menaquinol. Menaquinone + H+ + NADH <=> Menaquinol + NAD+ (R02964, EC 1.6.5.2). Catalysed by NAD(P)H dehydrogenase (quinone): MIP_05551; NAD(P)H dehydrogenase (quinone): MIP_00151.
* 2,3-Dihydroxybenzoate <=> Enterochelin. 6 ATP + 3 2,3-Dihydroxybenzoate + 3 L-Serine <=> Enterochelin + 6 AMP + 6 Diphosphate (R07644, EC 6.3.2.14). Catalysed by enterobactin synthetase component D / holo-[acyl-carrier protein] synthase: MIP_05286.
* Isochorismate <=> Salicylate. Isochorismate <=> Salicylate + Pyruvate (R06602, EC 4.2.99.21). Catalysed by salicylate synthetase: MIP_02618.
* Phylloquinol <=> Phylloquinone. Phylloquinone + NADH + H+ <=> Phylloquinol + NAD+ (R03816, EC 1.6.5.2). Catalysed by NAD(P)H dehydrogenase (quinone): MIP_05551; NAD(P)H dehydrogenase (quinone): MIP_00151.
* Diacetyl <=> (S)-Acetoin. Diacetyl + NADH + H+ <=> (S)-Acetoin + NAD+ (R09078, EC 1.1.1.304). Catalysed by meso-butanediol dehydrogenase / (S,S)-butanediol dehydrogenase / diacetyl reductase: MIP_00343.
* L-Valine <=> 3-Methyl-2-oxobutanoic acid. L-Valine + Pyruvate <=> 3-Methyl-2-oxobutanoic acid + L-Alanine (R01215, EC 2.6.1.66). Catalysed by alanine-synthesizing transaminase: MIP_07145.
* 2-Oxoglutarate <=> Succinyl-CoA. 2 Reduced ferredoxin + Succinyl-CoA + CO2 + 2 H+ <=> 2 Oxidized ferredoxin + 2-Oxoglutarate + CoA (R01197, EC 1.2.7.11, 1.2.7.3). Catalysed by 2-oxoglutarate/2-oxoacid ferredoxin oxidoreductase subunit alpha: MIP_02511; 2-oxoglutarate/2-oxoacid ferredoxin oxidoreductase subunit beta: MIP_02513.
* 2-Oxoglutarate <=> Succinyl-CoA. 2-Oxoglutarate + CoA + NAD+ <=> Succinyl-CoA + CO2 + NADH + H+ (R08549, EC 1.2.1.105). Catalysed by dihydrolipoyl dehydrogenase: MIP_06940; multifunctional 2-oxoglutarate metabolism enzyme: MIP_02052.
* L-Glutamate <=> 2-Oxoglutarate. 2 L-Glutamate + NADP+ <=> L-Glutamine + 2-Oxoglutarate + NADPH + H+ (R00114, EC 1.4.1.13). Catalysed by glutamate synthase (NADPH) large chain: MIP_00459; glutamate synthase (NADPH) small chain: MIP_00460.
* L-Glutamate <=> L-Glutamyl 5-phosphate. ATP + L-Glutamate <=> ADP + L-Glutamyl 5-phosphate (R00239, EC 2.7.2.11). Catalysed by glutamate 5-kinase: MIP_02532.
* L-Glutamate <=> N-Acetyl-L-glutamate. Acetyl-CoA + L-Glutamate <=> CoA + N-Acetyl-L-glutamate (R00259, EC 2.3.1.1). Catalysed by amino-acid N-acetyltransferase: MIP_05217; glutamate N-acetyltransferase / amino-acid N-acetyltransferase: MIP_04348; N-acetylglutamate synthase: MIP_07009.
* N-Acetyl-L-glutamate <=> N-Acetyl-L-glutamate 5-phosphate. ATP + N-Acetyl-L-glutamate <=> ADP + N-Acetyl-L-glutamate 5-phosphate (R02649, EC 2.7.2.8). Catalysed by acetylglutamate kinase: MIP_04347.
* Uroporphyrinogen I <=> Coproporphyrinogen I. Uroporphyrinogen I <=> Coproporphyrinogen I + 4 CO2 (R04972, EC 4.1.1.37). Catalysed by uroporphyrinogen decarboxylase: MIP_05126.
* Coproporphyrinogen III <=> Coproporphyrin III. Coproporphyrinogen III + 3 Oxygen <=> Coproporphyrin III + 3 Hydrogen peroxide (R04178, EC 1.3.3.15). Catalysed by protoporphyrinogen/coproporphyrinogen III oxidase: MIP_05125.
* Protoporphyrin <=> Magnesium protoporphyrin. ATP + Protoporphyrin + Magnesium cation + H2O <=> ADP + Orthophosphate + Magnesium protoporphyrin + 2 H+ (R03877, EC 6.6.1.1). Catalysed by magnesium chelatase subunit D: MIP_05317; magnesium chelatase subunit I: MIP_01578.
* Heme <=> Heme O. Heme + H2O + trans,trans-Farnesyl diphosphate <=> Heme O + Diphosphate (R07411, EC 2.5.1.141). Catalysed by heme o synthase: MIP_04769.
* Heme O <=> Heme A. Heme O + H2O + 2 Acceptor <=> Heme A + 2 Reduced acceptor (R07412, EC 1.17.99.9). Catalysed by heme a synthase: MIP_04766.
* 3-Phospho-D-glycerate <=> 3-Phospho-D-glyceroyl phosphate. ATP + 3-Phospho-D-glycerate <=> ADP + 3-Phospho-D-glyceroyl phosphate (R01512, EC 2.7.2.3). Catalysed by phosphoglycerate kinase: MIP_04793.
* 3-Phospho-D-glycerate <=> 3-Phosphonooxypyruvate. 3-Phospho-D-glycerate + NAD+ <=> 3-Phosphonooxypyruvate + NADH + H+ (R01513, EC 1.1.1.95). Catalysed by D-3-phosphoglycerate dehydrogenase / 2-oxoglutarate reductase: MIP_02723, MIP_05546, MIP_06499.
* L-Serine <=> Pyruvate. L-Serine <=> Pyruvate + Ammonia (R00220, EC 4.3.1.19). Catalysed by threonine dehydratase: MIP_04523.
* L-Serine <=> O-Phospho-L-serine. O-Phospho-L-serine + H2O <=> L-Serine + Orthophosphate (R00582, EC 3.1.3.3). Catalysed by phosphoserine phosphatase: MIP_05658.
* O-Phospho-L-serine <=> 3-Phosphonooxypyruvate. O-Phospho-L-serine + 2-Oxoglutarate <=> 3-Phosphonooxypyruvate + L-Glutamate (R04173, EC 2.6.1.52). Catalysed by phosphoserine aminotransferase: MIP_01478.
* L-Serine <=> L-Cysteine. L-Serine + Hydrogen sulfide <=> L-Cysteine + H2O (R00891, EC 4.2.1.22). Catalysed by cystathionine beta-synthase: MIP_01784.
* L-Serine <=> L-Cystathionine. L-Serine + L-Homocysteine <=> L-Cystathionine + H2O (R01290, EC 4.2.1.22). Catalysed by cystathionine beta-synthase: MIP_01784.
* L-Cystathionine <=> L-Cysteine. L-Cystathionine + H2O <=> L-Cysteine + Ammonia + 2-Oxobutanoate (R01001, EC 4.4.1.1). Catalysed by cystathionine gamma-lyase: MIP_05582.
* L-Cystathionine <=> L-Homocysteine. L-Cystathionine + H2O <=> L-Homocysteine + Ammonia + Pyruvate (R01286, EC 4.4.1.13). Catalysed by cysteine-S-conjugate beta-lyase: MIP_02961.
* L-Homocysteine <=> L-Methionine. 5-Methyltetrahydrofolate + L-Homocysteine <=> Tetrahydrofolate + L-Methionine (R00946, EC 2.1.1.13). Catalysed by 5-methyltetrahydrofolate--homocysteine methyltransferase: MIP_03288.
* 2-(2'-Methylthio)ethylmalic acid <=> 3-(2'-Methylthio)ethylmalic acid (R08620, EC 4.2.1.170). Catalysed by 3-isopropylmalate/(R)-2-methylmalate dehydratase large subunit: MIP_05532.
* 2-Oxo-5-methylthiopentanoic acid <=> Homomethionine. 2-Oxo-5-methylthiopentanoic acid + L-Amino acid <=> Homomethionine + 2-Oxo acid (R08622, EC 2.6.1.-). Catalysed by branched-chain amino acid aminotransferase: MIP_03159.
* L-Homocysteine <=> L-Methionine. 5-Methyltetrahydropteroyltri-L-glutamate + L-Homocysteine <=> Tetrahydropteroyltri-L-glutamate + L-Methionine (R04405, EC 2.1.1.14). Catalysed by 5-methyltetrahydropteroyltriglutamate--homocysteine methyltransferase: MIP_01869.
* L-Homocysteine <=> L-Methionine. S-Methyl-L-methionine + L-Homocysteine <=> 2 L-Methionine (R11063, EC 2.1.1.10). Catalysed by homocysteine S-methyltransferase: MIP_02507.
* D-Glycerate <=> 2-Phospho-D-glycerate. D-Glycerate + ATP <=> 2-Phospho-D-glycerate + ADP (R08572, EC 2.7.1.165). Catalysed by glycerate 2-kinase: MIP_03165.
* 2-Phospho-D-glycerate <=> Phosphoenolpyruvate. 2-Phospho-D-glycerate <=> Phosphoenolpyruvate + H2O (R00658, EC 4.2.1.11). Catalysed by enolase 1/2/3: MIP_01721.
* 2-Phospho-D-glycerate <=> 3-Phospho-D-glycerate (R01518, EC 5.4.2.11). Catalysed by 2,3-bisphosphoglycerate-dependent phosphoglycerate mutase: MIP_06902.
* Ammonia <=> L-Glutamine. L-Glutamine + H2O <=> L-Glutamate + Ammonia (R00256, EC 3.5.1.2, 6.3.5.5). Catalysed by carbamoyl-phosphate synthase large subunit: MIP_04855; carbamoyl-phosphate synthase small subunit: MIP_04856; phosphoribosylformylglycinamidine synthase subunit PurQ / glutaminase: MIP_01124.
* L-Proline <=> (S)-1-Pyrroline-5-carboxylate. L-Proline + NAD+ <=> (S)-1-Pyrroline-5-carboxylate + NADH + H+ (R01248, EC 1.5.1.2). Catalysed by pyrroline-5-carboxylate reductase: MIP_06890.
* L-Proline <=> (S)-1-Pyrroline-5-carboxylate. L-Proline + NADP+ <=> (S)-1-Pyrroline-5-carboxylate + NADPH + H+ (R01251, EC 1.5.1.2). Catalysed by pyrroline-5-carboxylate reductase: MIP_06890.
* L-Proline <=> (S)-1-Pyrroline-5-carboxylate. L-Proline + Quinone <=> (S)-1-Pyrroline-5-carboxylate + Hydroquinone (R01253, EC 1.5.5.2). Catalysed by proline dehydrogenase: MIP_01980.
* ATP + Glycerol <=> ADP + sn-Glycerol 3-phosphate (R00847, EC 2.7.1.30). Catalysed by glycerol kinase: MIP_00744.
* Links sn-Glycerol 3-phosphate and Glycerol. sn-Glycerol 3-phosphate + H2O <=> Glycerol + Orthophosphate (R00841, EC 3.1.3.21). Catalysed by glycerol-1-phosphatase: MIP_04298.
* Links 1-Acylglycerol and Glycerol. 1-Acylglycerol + H2O <=> Glycerol + Fatty acid (R01351, EC 3.1.1.23). Catalysed by acylglycerol lipase: MIP_07439.
* Links D-Glyceraldehyde and D-Glycerate. D-Glyceraldehyde + NAD+ + H2O <=> D-Glycerate + NADH + H+ (R01752, EC 1.2.1.3). Catalysed by aldehyde dehydrogenase (NAD+): MIP_00227, MIP_01087, MIP_01378, MIP_01892, MIP_01987, MIP_02362, MIP_02677, MIP_05100, MIP_07359, MIP_07531, MIP_07612.
* CDP-diacylglycerol <=> Phosphatidylserine. CDP-diacylglycerol + L-Serine <=> CMP + Phosphatidylserine (R01800, EC 2.7.8.8). Catalysed by CDP-diacylglycerol---serine O-phosphatidyltransferase: MIP_06987.
* Phosphatidylserine <=> Phosphatidylethanolamine. Phosphatidylserine <=> Phosphatidylethanolamine + CO2 (R02055, EC 4.1.1.65). Catalysed by phosphatidylserine decarboxylase: MIP_05404, MIP_06986.
* Phosphatidate <=> CDP-diacylglycerol. CTP + Phosphatidate <=> Diphosphate + CDP-diacylglycerol (R01799, EC 2.7.7.41). Catalysed by phosphatidate cytidylyltransferase: MIP_05383.
* Phosphatidate <=> 1-Acyl-sn-glycerol 3-phosphate. Phosphatidate + CoA <=> 1-Acyl-sn-glycerol 3-phosphate + Acyl-CoA (R02241, EC 2.3.1.51). Catalysed by 1-acyl-sn-glycerol-3-phosphate acyltransferase: MIP_03195.
* 1,2-Diacyl-sn-glycerol <=> Phosphatidate. ATP + 1,2-Diacyl-sn-glycerol <=> ADP + Phosphatidate (R02240, EC 2.7.1.107). Catalysed by diacylglycerol kinase (ATP): MIP_03069.
* Links Triacylglycerol and 1,2-Diacyl-sn-glycerol. Triacylglycerol + CoA <=> 1,2-Diacyl-sn-glycerol + Acyl-CoA (R02251, EC 2.3.1.20). Catalysed by wax synthase / diacylglycerol O-acyltransferase: MIP_00671, MIP_01126, MIP_01898, MIP_02465, MIP_02740, MIP_03731, MIP_04805, MIP_06113, MIP_07376; diacylglycerol O-acyltransferase / trehalose O-mycolyltransferase / mycolyltransferase Ag85: MIP_00529, MIP_04035, MIP_07586.
* ADP <=> ATP. ATP + NDP <=> ADP + Nucleoside triphosphate (R00331, EC 2.7.4.6). Catalysed by nucleoside-diphosphate kinase: MIP_02524.
* L-Glutamate 5-semialdehyde <=> L-Glutamyl 5-phosphate. L-Glutamate 5-semialdehyde + Orthophosphate + NADP+ <=> L-Glutamyl 5-phosphate + NADPH + H+ (R03313, EC 1.2.1.41). Catalysed by glutamate-5-semialdehyde dehydrogenase: MIP_02544.
* N-Acetyl-L-glutamate 5-semialdehyde <=> N-Acetyl-L-glutamate 5-phosphate. N-Acetyl-L-glutamate 5-semialdehyde + Orthophosphate + NADP+ <=> N-Acetyl-L-glutamate 5-phosphate + NADPH + H+ (R03443, EC 1.2.1.38). Catalysed by N-acetyl-gamma-glutamyl-phosphate reductase: MIP_04349.
* S-Adenosylmethioninamine + Putrescine <=> Spermidine. S-Adenosylmethioninamine + Putrescine <=> 5'-Methylthioadenosine + Spermidine (R01920, EC 2.5.1.16). Catalysed by spermidine synthase: MIP_04989.
* sn-Glycerol 3-phosphate <=> Glycerone phosphate. sn-Glycerol 3-phosphate + NAD+ <=> Glycerone phosphate + NADH + H+ (R00842, EC 1.1.1.94). Catalysed by glycerol-3-phosphate dehydrogenase (NAD(P)+): MIP_05520, MIP_06777.
* sn-Glycerol 3-phosphate <=> Glycerone phosphate. sn-Glycerol 3-phosphate + NADP+ <=> Glycerone phosphate + NADPH + H+ (R00844, EC 1.1.1.94). Catalysed by glycerol-3-phosphate dehydrogenase (NAD(P)+): MIP_05520, MIP_06777.
